One subsystem of 1313.39228 (emmamglass/PATHGENN), a genome-scale metabolic model of an organism or community that the file does not name: 4 reactions and 2 genes.
The model file names no subsystems; reactions are grouped by the subsystem or pathway that their identifiers have in BiGG, VMH, KEGG or MetaCyc, so a group may be only a fragment of its pathway.
Identifiers like pbm:CL52_14600 are KEGG genes, often of other species, which seem to stand in for this genome's matching genes.

reaction | equation | compartment | EC | gene rule | PMID
R09233 | 2,4-DNT + NADH + O2 + H+ <=> 4-Methyl-5-nitrocatechol + NAD + Nitrite | cytosol | 1.14.12.-, 1.14.12.24 | pbm:CL52_14600 | -
rxn07804 | Trinitrotoluene + 2 NADPH + 2 H+ <=> 4-Hydroxylamino-2,6-dinitrotoluene + H2O + 2 NADP | cytosol | 1.-.-.- | ccyn:CGC48_05255 | -
rxn07807 | 2 NADH + 2 H+ + Trinitrotoluene <=> H2O + 2 NAD + 4-Hydroxylamino-2,6-dinitrotoluene | cytosol | 1.-.-.- | ccyn:CGC48_05255 | -
rxn07832 | 2 NADH + 2 H+ + Trinitrotoluene <=> 2-Hydroxylamino-4,6-dinitrotoluene + H2O + 2 NAD | cytosol | 1.-.-.- | ccyn:CGC48_05255 | -

Genes: pbm:CL52_14600, ccyn:CGC48_05255

Subsystem: Nitrotoluene degradation